SRR9219897.asm1 (Gibbons-Lab/2021_microbiome_course_data): Redox Metabolism
Organism: an organism or community that the file does not name
4 reactions and 5 genes.
The model file names no subsystems; reactions are grouped by the subsystem or pathway that their identifiers have in BiGG, VMH, KEGG or MetaCyc, so a group may be only a fragment of its pathway.

- Formaldehyde + H2O + NAD+ -> Formate + 2 H+ + NADH in the cytosol. Aldehyde dehydrogenase  formaldehyde  NAD (EC 1.2.1.46), encoded by k141_1617_20 or k141_767_18.
- 2 H+ [cytosol] + Menaquinol 8 [cytosol] + 0.5 O2 [cytosol] -> H2O [cytosol] + 2 H+ [extracellular space] + Menaquinone 8 [cytosol]. CYTBD2, encoded by k141_565_16.
- Carboxymycobactin T (R=8 carbon, final carbon is carboxyl group) [cytosol] + Iron (Fe3+) [extracellular space] -> Iron(III) chelated carboxymycobactin T (R=8 carbon, final carbon is carboxyl group) [cytosol]. CMCBTFL, encoded by k141_1587_10 and k141_1665_27.
- Iron(III) chelated carboxymycobactin T (R=8 carbon, final carbon is carboxyl group) -> Carboxymycobactin T (R=8 carbon, final carbon is carboxyl group) + Iron (Fe3+) + H+ in the cytosol. CMCBTFU, encoded by k141_1587_10 and k141_1665_27.